Micromonas_commoda_SEED_model (dengxiao01/model_contorl): ubiquinol-9 biosynthesis (prokaryotic)
Organism: Micromonas commoda
4 reactions and 2 genes.
The model file names no subsystems; reactions are grouped by the subsystem or pathway that their identifiers have in BiGG, VMH, KEGG or MetaCyc, so a group may be only a fragment of its pathway.

1. RXN-9241 (rxn25468_m0), EC 1.14.3.-
   O2 + 2 H+ + 2-methoxy-6-(all-trans-nonaprenyl)phenol => H2O + 2-methoxy-6-all trans-nonaprenyl-1,4-benzoquinol  (mitochondria_0)
   Genes: unknown gene

2. RXN-9242 (rxn22111_m0), EC 2.1.1.201
   S-Adenosyl-L-methionine + 2-methoxy-6-all trans-nonaprenyl-1,4-benzoquinol => S-Adenosyl-homocysteine + H+ + 2-methoxy-3-methyl-6-all-trans-nonaprenyl-1,4-benzoquinol  (mitochondria_0)
   Genes: 113465

3. 3 Demethylubiquinone 9 3 O methyltransferase m0 (rxn17428_m0), EC 2.1.1.64
   S-Adenosyl-L-methionine + 3-demethylubiquinol-9 <=> S-Adenosyl-homocysteine + H+ + 2,3-dimethoxy-5-methyl-6-[(2E,6E,10E,14E,18E,22E,26E,30E)-3,7,11,15,19,23,27,31,35-nonamethylhexatriaconta-2,6,10,14,18,22,26,30,34-nonaen-1-yl]benzene-1,4-diol  (mitochondria_0)
   Genes: 70635

4. RXN-9243 (rxn25469_m0), EC 1.14.-.-
   NADH + O2 + H+ + 2-methoxy-3-methyl-6-all-trans-nonaprenyl-1,4-benzoquinol <=> H2O + NAD + 3-demethylubiquinol-9  (mitochondria_0)
   Genes: unknown gene

Genes: 70635, 113465